Porphyrin and chlorophyll metabolism in Tropheryma whipplei TW08/27
Subsystem of 218496.4 (emmamglass/PATHGENN), a genome-scale metabolic model of Tropheryma whipplei TW08/27. It holds 14 reactions and 15 genes.
The model file names no subsystems; reactions are grouped by the subsystem or pathway that their identifiers have in BiGG, VMH, KEGG or MetaCyc, so a group may be only a fragment of its pathway.
Identifiers like pth:PTH_0951 are KEGG genes, often of other species, which seem to stand in for this genome's matching genes.

reaction | equation | compartment | EC | gene rule | PMID
rxn07587_c: S-Adenosyl-L-Methionine:Cobalt-Precorrin-5B (C1)-Methyltransferase | S-Adenosyl-L-methionine + Cobalt-precorrin 5B ⇌ S-Adenosyl-homocysteine + Cobalt-precorrin 6 + H+ | cytosol | 2.1.1.195 | pth:PTH_0951 or fpra:CG447_11805 or fpa:FPR_29210 | -
rxn35415_c: RXN-10642 | UroporphyrinogenI + 4 H+ → CoproporphyrinogenI + 4 CO2 | cytosol | 4.1.1.37 | twh:TWT_735 | -
rxn38136_c: (S)-4-Amino-5-oxopentanoate 4,5-aminomutase | L-Glutamate1-semialdehyde ⇌ 5-Aminolevulinate | cytosol | 5.4.3.8 | ckp:ckrop_1905 | -
rxn28081_c: 5-Aminolevulinate hydro-lyase(adding 5-aminolevulinate and | 2 5-Aminolevulinate → Porphobilinogen + 2 H2O + H+ | cytosol | 4.2.1.24 | tws:TW744 | -
rxn30743_c: (4-[2-carboxyethyl]-3-[carboxymethyl]pyrrol-2-yl)methyltransferase (hydrolysing) | H2O + 4 Porphobilinogen → 4 NH3 + Hydroxymethylbilane | cytosol | 2.5.1.61, 4.3.1.8 | tws:TW746 | -
rxn31104_c: Hydroxymethylbilane hydro-lyase(cyclizing) | Hydroxymethylbilane ⇌ UroporphyrinogenIII + H2O | cytosol | 4.2.1.75 | twh:TWT_731 | -
rxn27432_c: Uroporphyrinogen Iii Decarboxylase | 4 H+ + UroporphyrinogenIII → CoproporphyrinogenIII + 4 CO2 | cytosol | 4.1.1.37 | twh:TWT_735 | -
rxn31241_c: Protoporphyrinogen Oxidase (Ppox) | 2 ProtoporphyrinogenIX + 3 O2 ⇌ 6 H2O + 2 Protoporphyrin | cytosol | 1.3.3.4 | lxx:Lxx01060 | -
rxn30378_c: FCLT | Protoporphyrin + Fe2+ ⇌ Heme + 2 H+ | cytosol | 4.99.1.1 | aji:C0Z10_02090 or twh:TWT_733 | -
rxn38143_c: Heme O Biosynthesis | H2O + Heme + Farnesyldiphosphate ⇌ hemeO + PPi + H+ | cytosol | 2.5.1.- | twh:TWT_339 | -
rxn38539_c: Magnesium-protoporphyrin IX chelatase | Mg + H2O + ATP + Protoporphyrin ⇌ Mg-protoporphyrin IX + ADP + Phosphate + 3 H+ | cytosol | 6.6.1.1 | tav:G4V39_04015 | -
rxn37661_c: Anaerobic Cobalt Chelatase | Co2+ + Sirohydrochlorin ⇌ Cobalt-precorrin 2 + 2 H+ | cytosol | 4.99.1.3 | kal:KALB_1452 | -
rxn06979_c: Cobyrinate:L-Glutamine Amido-Ligase (Adp-Forming) | Cobyrinate + 2 H2O + 2 ATP + 2 L-Glutamine ⇌ Cob(II)yrinate diamide + 2 ADP + 2 Phosphate + 2 L-Glutamate + 2 H+ | cytosol | 6.3.5.11 | daf:Desaf_1831 | -
rxn06887_c: rxn06887 | Hydrogenobyrinate + 2 H2O + 2 ATP + 2 L-Glutamine ⇌ Hydrogenobyrinate diamide + 2 ADP + 2 Phosphate + 2 L-Glutamate + 2 H+ | cytosol | 6.3.5.9 | daf:Desaf_1831 | -

Genes: pth:PTH_0951, fpra:CG447_11805, fpa:FPR_29210, twh:TWT_731, tws:TW744, aji:C0Z10_02090, twh:TWT_733, twh:TWT_735, tav:G4V39_04015, twh:TWT_339, ckp:ckrop_1905, lxx:Lxx01060, kal:KALB_1452, tws:TW746, daf:Desaf_1831